pyridoxal 5'-phosphate salvage II (plants) in an organism or community that the file does not name
Subsystem of bin1 (pavan-kumar-s/community_modelling), a genome-scale metabolic model of an organism or community that the file does not name. It holds 12 reactions and 6 genes.

reaction | equation | compartment | EC | gene rule | PMID
rxn00123_c0: pyridoxal-5'-phosphate phosphohydrolase | H2O + Pyridoxal phosphate → Phosphate + Pyridoxal | cytosol | 3.1.3.74 | NODE_12_16604_15789 | -
rxn00124_c0: ATP:pyridoxal 5'-phosphotransferase | ATP + Pyridoxal → H+ + ADP + Pyridoxal phosphate | cytosol | 2.7.1.35 | NODE_1_1344524_1343667 or NODE_17_13788_12979 | -
rxn09071_c0: pyridoxine 5'-phosphate oxidase (anaerboic | NAD + Pyridoxine phosphate ⇌ H+ + NADH + Pyridoxal phosphate | cytosol | 1.4.3.5 | NODE_1_1346641_1345988 | -
rxn01249_c0: Pyridoxine:NADP+ 4-oxidoreductase | NADP + Pyridoxol ⇌ H+ + NADPH + Pyridoxal | cytosol | 1.1.1.65 | NODE_2_268146_268988 | -
rxn00208_c0: Pyridoxamine-5'-phosphate:oxygen oxidoreductase (deaminating) | H2O + O2 + Pyridoxamine phosphate → H2O2 + NH3 + Pyridoxal phosphate | cytosol | 1.4.3.5 | NODE_1_1346641_1345988 | -
rxn00209_c0: Pyridoxine 5-phosphate:oxygen oxidoreductase (deaminating) | O2 + Pyridoxine phosphate → H2O2 + Pyridoxal phosphate | cytosol | 1.4.3.5 | NODE_1_1346641_1345988 | -
rxn01251_c0: Pyridoxamine:oxygen oxidoreductase (deaminating) | H2O + O2 + PM → H2O2 + NH3 + Pyridoxal | cytosol | 1.4.3.5 | NODE_1_1346641_1345988 | -
rxn01252_c0: Pyridoxine:oxygen oxidoreductase (deaminating) | O2 + Pyridoxol → H2O2 + Pyridoxal | cytosol | 1.4.3.5 | NODE_1_1346641_1345988 or NODE_3_358398_356737 | -
rxn01396_c0: ATP:pyridoxine 5'-phosphotransferase | ATP + Pyridoxol → H+ + ADP + Pyridoxine phosphate | cytosol | 2.7.1.35 | NODE_1_1344524_1343667 or NODE_17_13788_12979 | -
rxn01398_c0: pyridoxine-5'-phosphate phosphohydrolase | H2O + Pyridoxine phosphate → Phosphate + Pyridoxol | cytosol | 3.1.3.74 | NODE_12_16604_15789 | -
rxn01807_c0: ATP:pyridoxal 5'-phosphotransferase | ATP + PM → H+ + ADP + Pyridoxamine phosphate | cytosol | 2.7.1.35 | NODE_1_1344524_1343667 or NODE_17_13788_12979 | -
rxn01808_c0: pyridoxamine-5'-phosphate phosphohydrolase | H2O + Pyridoxamine phosphate → Phosphate + PM | cytosol | 3.1.3.74 | NODE_12_16604_15789 | -